One subsystem of MegaModel for ASV00120;seqs=250666;samples=667 from 4 members (ModelSEED/MicrobiomeNotebooks), a genome-scale metabolic model of an organism or community that the file does not name: 3 reactions and 3 genes.
The model file names no subsystems; reactions are grouped by the subsystem or pathway that their identifiers have in BiGG, VMH, KEGG or MetaCyc, so a group may be only a fragment of its pathway.

- L-cysteinylglycine + Water => L-cysteine + Glycine in the cytosol. Alanyl Aminopeptidase (Cys-Gly) (EC 3.4.11.1, 3.4.11.2, 3.4.11.23, 3.4.13.-, 3.4.13.18), encoded by HMPREF0990_RS03065 or HMPREF0990_RS02085.
- Water + adenosine 3,5-bismonophosphate(4-) => AMP + hydrogenphosphate in the cytosol. 3, 5-Bisphosphate Nucleotidase (EC 3.1.3.7, 3.1.3.97), no gene assigned.
- O-Acetyl-L-serine + Hydrogen sulfide => Acetate + L-cysteine + proton in the cytosol. cysteine synthase (EC 2.5.1.47), encoded by HMPREF0990_RS00755.

Subsystem: Cysteine Metabolism